Pathway: Cyanoamino acid metabolism - Gordonia sp. NB41Y
KEGG pathway gon00460
Organism: Gordonia sp. NB41Y (Prokaryotes > Bacteria > Actinomycetota > Gordonia)
Projected from a reference pathway through KEGG orthologs, so not all of it need apply to this organism.
Only part of this genome's gene assignments is listed here.
Class: Metabolism > Metabolism of other amino acids

## Reactions
* Glycine <=> L-Serine. 5,10-Methylenetetrahydrofolate + Glycine + H2O <=> Tetrahydrofolate + L-Serine (R00945, EC 2.1.2.1). Catalysed by glycine hydroxymethyltransferase: glyA (Q9K23_05260).
